One subsystem of EMBL GEMs Clostridium viride DSM 6836, a genome-scale metabolic model of Clostridium viride DSM 6836: 9 reactions and 2 genes.
The model file names no subsystems; reactions are grouped by the subsystem or pathway that their identifiers have in BiGG, VMH, KEGG or MetaCyc, so a group may be only a fragment of its pathway.

- 4-Hydroxybenzoate + ATP + Coenzyme A => AMP + Diphosphate + 4 hydroxybenoyl CoA in the cytosol. 4-hydroxybenzoate--coenzyme A ligase (EC 6.2.1.27), no gene assigned.
- 4-Hydroxybenzoate + Succinyl-CoA <=> Succinate + 4 hydroxybenoyl CoA in the cytosol. Succinyl:4-hydroxybenzoate CoA transferase, encoded by WP_035139728.1.
- Succinyl-CoA + Benzylsuccinate <=> Succinate + Benzylsuccinyl-CoA in the cytosol. Benzylsuccinate CoA-transferase (EC 2.8.3.15), no gene assigned.
- 4 H+ + Succinyl-CoA + Benzoate <=> Succinate + Benzoyl-CoA in the cytosol. Succinyl:benzoate CoA transferase, encoded by WP_035139728.1.
- Coenzyme A + 4 H+ + O-Succinylbenzoyl-CoA <=> Succinyl-CoA + Benzoyl-CoA in the cytosol. Benzoylsuccinyl-CoA thiolase, no gene assigned.
- Flavin adenine dinucleotide reduced + E-Phenylitaconyl-CoA => Flavin adenine dinucleotide oxidized + Benzylsuccinyl-CoA in the cytosol. Benzylsuccinyl-CoA dehydrogenase, no gene assigned.
- Fumarate + Toluene <=> Benzylsuccinate in the cytosol. Benzylsuccinate synthase (EC 4.1.99.11), no gene assigned.
- H2O + E-Phenylitaconyl-CoA <=> (Hydroxymethylphenyl)succinyl-CoA in the cytosol. Phenylitaconyl-CoA hydratase (EC 4.2.1.-), encoded by WP_084290511.1.
- Nicotinamide adenine dinucleotide + (Hydroxymethylphenyl)succinyl-CoA <=> H+ + Nicotinamide adenine dinucleotide - reduced + O-Succinylbenzoyl-CoA in the cytosol. 2-[hydroxy(phenyl)methyl]-succinyl-CoA dehydrogenase, no gene assigned.

Genes: WP_084290511.1, WP_035139728.1

Subsystem: Aromatic Compound degradation